# De Novo Triacylglycerol Biosynthesis TG(20:1(11Z)/22:5(7Z,10Z,13Z,16Z,19Z)/18:3(9Z,12Z,15Z)) (SMP0155581, PW157250)

Organism: Bos taurus
Category: Metabolite Pathway / Metabolic
Propagated by homology from SMP0022972

## Description
A triglyceride (TG, triacylglycerol, TAG, or triacylglyceride) is an ester derived from glycerol and three fatty acids. Triglycerides are the main constituents of body fat in humans and other animals, as well as vegetable fat. They are also present in the blood to enable the bidirectional transference of adipose fat and blood glucose from the liver, and are a major component of human skin oils. (Wikipedia) De novo biosynthesis of triglycerides is also known as the phosphatidic acid pathway, and it is mainly associated with the liver and adipose tissue. All membrane-localized enzymes are coloured dark green in the image. First, dihydroxyacetone phosphate (or glycerone phosphate) from glycolysis is used by the cytosolic enzyme glycerol-3-phosphate dehydrogenase [NAD(+)] to synthesize sn-glycerol 3-phosphate. Second, the mitochondrial outer membrane enzyme glycerol-3-phosphate acyltransferase esterifies an acyl-group to the sn-1 position of sn-glycerol 3-phosphate to form 1-acyl-sn-glycerol 3-phosphate (lysophosphatidic acid or LPA). The next three steps are localized to the endoplasmic reticulum membrane. The enzyme 1-acyl-sn-glycerol-3-phosphate acyltransferase converts LPA into phosphatidic acid (1,2-diacyl-sn-glycerol 3-phosphate) by esterifying an acyl-group to the sn-2 position of the glycerol backbone. Next, magnesium-dependent phosphatidate phosphatase catalyzes the conversion of phosphatidic acid into diacylglycerol. Last, the enzyme diacylglycerol O-acyltransferase synthesizes triacylglycerol from diacylglycerol and a fatty acyl-CoA.

## Reactions among these elements
1. Dihydroxyacetone phosphate + NADH => Glycerol 3-phosphate + NAD; enzyme: Glycerol-3-phosphate dehydrogenase [NAD(+)], cytoplasmic (GPD1)
2. Gondoyl-CoA + Glycerol 3-phosphate => Coenzyme A + LysoPA(20:1(11Z)/0:0); enzyme: Glycerol-3-phosphate acyltransferase (GNPAT)
3. LysoPA(20:1(11Z)/0:0) + Clupanodonoyl-CoA => Coenzyme A + PA(20:1(11Z)/22:5(7Z,10Z,13Z,16Z,19Z)); enzyme: 1-Acyl-sn-glycerol-3-phosphate acyltransferase (AGPAT1)
4. PA(20:1(11Z)/22:5(7Z,10Z,13Z,16Z,19Z)) + Water => DG(20:1(11Z)/22:5(7Z,10Z,13Z,16Z,19Z)/0:0) + Phosphate; enzyme: Phosphatidate phosphatase
5. DG(20:1(11Z)/22:5(7Z,10Z,13Z,16Z,19Z)/0:0) + α-Linolenoyl-CoA => TG(20:1(11Z)/22:5(7Z,10Z,13Z,16Z,19Z)/18:3(9Z,12Z,15Z)) + Coenzyme A; enzyme: Diacylglycerol O-acyltransferase

## Proteins
Glycerol-3-phosphate dehydrogenase [NAD(+)], cytoplasmic (GPD1, Q5EA88)

## Metabolites
Clupanodonoyl-CoA; Coenzyme A; DG(20:1(11Z)/22:5(7Z,10Z,13Z,16Z,19Z)/0:0); Dihydroxyacetone phosphate; Glycerol 3-phosphate; Gondoyl-CoA; Hydrogen Ion; LysoPA(20:1(11Z)/0:0); NAD; NADH; PA(20:1(11Z)/22:5(7Z,10Z,13Z,16Z,19Z)); Phosphate; TG(20:1(11Z)/22:5(7Z,10Z,13Z,16Z,19Z)/18:3(9Z,12Z,15Z)); Water; α-Linolenoyl-CoA

## References
PMID 16305752, PMID 16276094, PMID 11860120, PMID 19393038, PMID 11827942, PMID 12077321